n-Phenylalkanoic acid degradation in Shewanella sediminis
Subsystem of Shewanella_sediminis_HAW-EB3_SEED_model (yw595/SEED), a genome-scale metabolic model of Shewanella sediminis. It holds 8 reactions and 14 genes.

1. Hexanoyl-CoA:acetyl-CoA C-acyltransferase, EC 2.3.1.16
   Acetyl-CoA + Hexanoyl-CoA <=> CoA + 3-Oxooctanoyl-CoA  (cytosol)
   Genes: (peg.1291) or (peg.1432) or (peg.19) or (peg.3130)

2. Lauroyl-CoA:acetyl-CoA C-acyltransferase, EC 2.3.1.16
   Acetyl-CoA + Lauroyl-CoA <=> CoA + 3-Oxotetradecanoyl-CoA  (cytosol)
   Genes: (peg.1291) or (peg.1432) or (peg.19) or (peg.3130)

3. Palmitate:CoA ligase (AMP-forming), EC 6.2.1.3
   ATP + CoA + H+ + Palmitate => PPi + AMP + Palmitoyl-CoA  (cytosol)
   Genes: (peg.1280) or (peg.1325) or (peg.1465) or (peg.2003) or (peg.2231) or (peg.2770) or (peg.288) or (peg.3281) or (peg.3992)

4. myristoyl-CoA:acetylCoA C-myristoyltransferase, EC 2.3.1.16
   Acetyl-CoA + Myristoyl-CoA <=> CoA + 3-Oxopalmitoyl-CoA  (cytosol)
   Genes: (peg.1291) or (peg.1432) or (peg.19) or (peg.3130)

5. Acetyl-CoA:acetyl-CoA C-acetyltransferase, EC 2.3.1.9
   Acetyl-CoA + Butyryl-CoA <=> CoA + 3-Oxohexanoyl-CoA  (cytosol)
   Genes: (peg.1291) or (peg.1432) or (peg.19) or (peg.3130) or (peg.3292)

6. Decanoyl-CoA:acetyl-CoA C-acyltransferase, EC 2.3.1.16
   Acetyl-CoA + Decanoyl-CoA <=> CoA + 3-Oxododecanoyl-CoA  (cytosol)
   Genes: (peg.1291) or (peg.1432) or (peg.19) or (peg.3130)

7. Acetyl-CoA:acetyl-CoA C-acetyltransferase, EC 2.3.1.9
   2 Acetyl-CoA <=> CoA + Acetoacetyl-CoA  (cytosol)
   Genes: (peg.1291) or (peg.1432) or (peg.19) or (peg.3130) or (peg.3292)

8. Octanoyl-CoA:acetyl-CoA C-acyltransferase, EC 2.3.1.16
   Acetyl-CoA + Octanoyl-CoA <=> CoA + 3-Oxodecanoyl-CoA  (cytosol)
   Genes: (peg.1291) or (peg.1432) or (peg.19) or (peg.3130)